A KEGG organism pathway
Organism: Paenarthrobacter sp. YJN-D (Prokaryotes > Bacteria > Actinomycetota > Paenarthrobacter)
Genes are placed on KEGG's reference pathway by orthology. The organism may not use every step.
Only part of this genome's gene assignments is listed here.

[Reaction sequence 1 (genes listed for only part of it)]
1) 3,4-Dihydroxyphenylacetate => 2-Hydroxy-5-carboxymethylmuconate semialdehyde. Reaction R03303.
2) 2-Hydroxy-5-carboxymethylmuconate semialdehyde => 5-Carboxymethyl-2-hydroxymuconate. 2-Hydroxy-5-carboxymethylmuconate semialdehyde + NAD+ + H2O <=> 5-Carboxymethyl-2-hydroxymuconate + NADH + H+ (R04418, EC 1.2.1.60). Catalysed by 5-carboxymethyl-2-hydroxymuconic-semialdehyde dehydrogenase: hpaE (HMI60_18980).
3) 5-Carboxymethyl-2-hydroxymuconate => 5-Carboxy-2-oxohept-3-enedioate. Reaction R04379.
4) 5-Carboxy-2-oxohept-3-enedioate => 2-Hydroxyhepta-2,4-dienedioate. 5-Carboxy-2-oxohept-3-enedioate <=> 2-Hydroxyhepta-2,4-dienedioate + CO2 (R04380, EC 4.1.1.68). Catalysed by 5-oxopent-3-ene-1,2,5-tricarboxylate decarboxylase / 2-hydroxyhepta-2,4-diene-1,7-dioate isomerase: HMI60_18990.
5) 2-Hydroxyhepta-2,4-dienedioate => 2-Oxohept-3-enedioate. 2-Oxohept-3-enedioate <=> 2-Hydroxyhepta-2,4-dienedioate (R04134, EC 5.3.3.-). Catalysed by 5-oxopent-3-ene-1,2,5-tricarboxylate decarboxylase / 2-hydroxyhepta-2,4-diene-1,7-dioate isomerase: HMI60_18990.

[Further reactions]
* Catechol => 2-Hydroxymuconate semialdehyde. Catechol + Oxygen <=> 2-Hydroxymuconate semialdehyde (R00816, EC 1.13.11.2). Catalysed by catechol 2,3-dioxygenase: HMI60_04700.
* 4-Methylcatechol => 2-Hydroxy-5-methyl-cis,cis-muconic semialdehyde. 4-Methylcatechol + Oxygen <=> 2-Hydroxy-5-methyl-cis,cis-muconic semialdehyde (R05295, EC 1.13.11.2). Catalysed by catechol 2,3-dioxygenase: HMI60_04700.
* 2-Oxo-2,3-dihydrofuran-5-acetate => 3-Oxoadipate. 2-Oxo-2,3-dihydrofuran-5-acetate + H2O <=> 3-Oxoadipate (R02991, EC 3.1.1.24). Catalysed by 3-oxoadipate enol-lactonase: HMI60_19435.
* 3,4-Dihydroxybenzoate => 3-Carboxy-cis,cis-muconate. 3,4-Dihydroxybenzoate + Oxygen <=> 3-Carboxy-cis,cis-muconate (R01631, EC 1.13.11.3). Catalysed by protocatechuate 3,4-dioxygenase, alpha subunit: pcaG (HMI60_19445); protocatechuate 3,4-dioxygenase, beta subunit: pcaH (HMI60_19450).
* 3-Carboxy-cis,cis-muconate => 2-Carboxy-2,5-dihydro-5-oxofuran-2-acetate. 2-Carboxy-2,5-dihydro-5-oxofuran-2-acetate <=> 3-Carboxy-cis,cis-muconate (R03307, EC 5.5.1.2). Catalysed by 3-carboxy-cis,cis-muconate cycloisomerase: HMI60_19440.
* 2-Carboxy-2,5-dihydro-5-oxofuran-2-acetate => 2-Oxo-2,3-dihydrofuran-5-acetate. 2-Carboxy-2,5-dihydro-5-oxofuran-2-acetate <=> 2-Oxo-2,3-dihydrofuran-5-acetate + CO2 (R03470, EC 4.1.1.44). Catalysed by 4-carboxymuconolactone decarboxylase: pcaC (HMI60_19430).
* 4-Hydroxybenzoate => 3,4-Dihydroxybenzoate. 4-Hydroxybenzoate + Oxygen + NADPH + H+ <=> 3,4-Dihydroxybenzoate + NADP+ + H2O (R01298, EC 1.14.13.2). Catalysed by p-hydroxybenzoate 3-monooxygenase: HMI60_19145.
* 2,3-Dihydroxytoluene => 2-Hydroxy-6-keto-2,4-heptadienoate. 2,3-Dihydroxytoluene + Oxygen <=> 2-Hydroxy-6-keto-2,4-heptadienoate (R04089, EC 1.13.11.2). Catalysed by catechol 2,3-dioxygenase: HMI60_04700.
* epsilon-Caprolactone => 6-Hydroxyhexanoic acid. epsilon-Caprolactone + H2O <=> 6-Hydroxyhexanoic acid (R03751, EC 3.1.1.17). Catalysed by gluconolactonase: HMI60_06720.
* Adipate semialdehyde => Adipate. Adipate semialdehyde + NADP+ + H2O <=> Adipate + NADPH + H+ (R05099, EC 1.2.1.4). Catalysed by NADP-dependent aldehyde dehydrogenase: HMI60_15930.
* 4-Hydroxyphenylacetate => 3,4-Dihydroxyphenylacetate. 4-Hydroxyphenylacetate + Oxygen + NADH + H+ <=> 3,4-Dihydroxyphenylacetate + NAD+ + H2O (R02698, EC 1.14.14.9). Catalysed by 4-hydroxyphenylacetate 3-monooxygenase: HMI60_06910.
* 3-Vinylcatechol => 2-Hydroxy-6-oxoocta-2,4,7-trienoate. 3-Vinylcatechol + Oxygen <=> 2-Hydroxy-6-oxoocta-2,4,7-trienoate (R05404, EC 1.13.11.2). Catalysed by catechol 2,3-dioxygenase: HMI60_04700.
* 1-Hydroxymethylnaphthalene => 1-Naphthaldehyde. 1-Hydroxymethylnaphthalene + NAD+ <=> 1-Naphthaldehyde + NADH + H+ (R06917, EC 1.1.1.1). Catalysed by alcohol dehydrogenase, propanol-preferring: adhP (HMI60_14885).
* (2-Naphthyl)methanol => 2-Naphthaldehyde. (2-Naphthyl)methanol + NAD+ <=> 2-Naphthaldehyde + NADH + H+ (R06927, EC 1.1.1.1). Catalysed by alcohol dehydrogenase, propanol-preferring: adhP.

The pathway described above: Degradation of aromatic compounds - Paenarthrobacter sp. YJN-D
KEGG pathway payn01220
Class: Pathway map
